De Novo Triacylglycerol Biosynthesis TG(14:0/20:2(11Z,14Z)/22:4(7Z,10Z,13Z,16Z)) (SMP0064226, PW065236)

Organism: Mus musculus
Category: Metabolic

Summary:
A triglyceride (TG, triacylglycerol, TAG, or triacylglyceride) is an ester derived from glycerol and three fatty acids. Triglycerides are the main constituents of body fat in humans and other animals, as well as vegetable fat. They are also present in the blood to enable the bidirectional transference of adipose fat and blood glucose from the liver, and are a major component of human skin oils (Wikipedia). De novo biosynthesis of triglycerides is also known as the phosphatidic acid pathway, and it is mainly associated with the liver and adipose tissue. All membrane-localized enzymes are coloured dark green in the image. First, dihydroxyacetone phosphate (or glycerone phosphate) from glycolysis is used by the cytosolic enzyme glycerol-3-phosphate dehydrogenase [NAD(+)] to synthesize sn-glycerol 3-phosphate. Second, the mitochondrial outer membrane enzyme glycerol-3-phosphate acyltransferase esterifies an acyl-group to the sn-1 position of sn-glycerol 3-phosphate to form 1-acyl-sn-glycerol 3-phosphate (lysophosphatidic acid or LPA). The next three steps are localized to the endoplasmic reticulum membrane. The enzyme 1-acyl-sn-glycerol-3-phosphate acyltransferase converts LPA into phosphatidic acid (1,2-diacyl-sn-glycerol 3-phosphate) by esterifying an acyl-group to the sn-2 position of the glycerol backbone. Next, magnesium-dependent phosphatidate phosphatase catalyzes the conversion of phosphatidic acid into diacylglycerol. Last, the enzyme diacylglycerol O-acyltransferase synthesizes triacylglycerol from diacylglycerol and a fatty acyl-CoA.

Proteins:
Diacylglycerol O-acyltransferase 1 (Dgat1, Q9Z2A7); Glycerol-3-phosphate acyltransferase 1, mitochondrial (Gpam, Q61586); Phosphatidate phosphatase LPIN1 (Lpin1, Q91ZP3); 1-acyl-sn-glycerol-3-phosphate acyltransferase beta (Agpat2, Q8K3K7); Glycerol-3-phosphate dehydrogenase [NAD(+)], cytoplasmic (Gpd1, P13707)

Metabolites:
Adrenoyl-CoA; Coenzyme A; DG(14:0/20:2(11Z,14Z)/0:0); Dihydroxyacetone phosphate; Eicosadienoyl-CoA; Glycerol 3-phosphate; Hydrogen Ion; LPA(14:0/0:0); NAD; NADH; PA(14:0/20:2(11Z,14Z)); Phosphate; TG(14:0/20:2(11Z,14Z)/22:4(7Z,10Z,13Z,16Z)); Tetradecanoyl-CoA; Water

Steps:
1. NADH + Dihydroxyacetone phosphate + Hydrogen Ion => NAD + Glycerol 3-phosphate; catalyst: Glycerol-3-phosphate dehydrogenase [NAD(+)], cytoplasmic (Gpd1)
2. Tetradecanoyl-CoA + Glycerol 3-phosphate => Coenzyme A + LPA(14:0/0:0); catalyst: Glycerol-3-phosphate acyltransferase 1, mitochondrial (Gpam)
3. Transport: LPA(14:0/0:0) [Mitochondrial Outer Membrane] => LPA(14:0/0:0) [Endoplasmic Reticulum Membrane]
4. LPA(14:0/0:0) + Eicosadienoyl-CoA => Coenzyme A + PA(14:0/20:2(11Z,14Z)); catalyst: 1-acyl-sn-glycerol-3-phosphate acyltransferase beta (Agpat2)
5. Water + PA(14:0/20:2(11Z,14Z)) => DG(14:0/20:2(11Z,14Z)/0:0) + Phosphate; catalyst: Phosphatidate phosphatase LPIN1 (Lpin1)
6. DG(14:0/20:2(11Z,14Z)/0:0) + Adrenoyl-CoA => TG(14:0/20:2(11Z,14Z)/22:4(7Z,10Z,13Z,16Z)) + Coenzyme A; catalyst: Diacylglycerol O-acyltransferase 1 (Dgat1)

Linked pathways:
Glycolysis via Dihydroxyacetone phosphate